Purine metabolism in Phocaeicola plebeius DSM 17135
Subsystem of Bacteroides_plebeius_DSM_17135_SEED_model (LuisSoares/MMinte), a genome-scale metabolic model of Phocaeicola plebeius DSM 17135. It holds 55 reactions and 38 genes.
The model file names no subsystems; reactions are grouped by the subsystem or pathway that their identifiers have in BiGG, VMH, KEGG or MetaCyc, so a group may be only a fragment of its pathway.

reaction | equation | compartment | EC | gene rule | PMID
rxn00062_c0: ATP phosphohydrolase (protein-secreting) | H2O + ATP => ADP + Phosphate + H+ | cytosol_0 | 3.6.1.15, 3.6.1.3, 3.6.1.5 | fig|484018.6.peg.2973 | -
rxn00242_c0: guanosine 3 5 bisdiphosphate 3 diphosphohydrolase | H2O + Guanosine 3',5'-bis(diphosphate) => PPi + GDP | cytosol_0 | 3.1.7.2 | fig|484018.6.peg.2215 | -
rxn00097_c0: ATP:AMP phosphotransferase | ATP + AMP + H+ <=> 2 ADP | cytosol_0 | 2.7.4.3 | fig|484018.6.peg.1082 | -
rxn00131_c0: AMP phosphoribohydrolase | H2O + AMP <=> ribose-5-phosphate + Adenine | cytosol_0 | 3.2.2.4 | fig|484018.6.peg.316 | -
rxn00139_c0: AMP diphosphate phospho D ribosyltransferase | PRPP + Adenine => PPi + AMP + H+ | cytosol_0 | 2.4.2.7, 2.4.2.8 | fig|484018.6.peg.960 | -
rxn01138_c0: Adenosine phosphate alpha D ribosyltransferase | Phosphate + Adenosine <=> Adenine + Ribose 1-phosphate | cytosol_0 | 2.4.2.1 | fig|484018.6.peg.1515 or fig|484018.6.peg.423 | -
rxn01859_c0: Deoxyadenosine:orthophosphate ribosyltransferase | Phosphate + Deoxyadenosine <=> Adenine + deoxyribose-1-phosphate | cytosol_0 | 2.4.2.1 | fig|484018.6.peg.1515 or fig|484018.6.peg.423 | -
rxn01446_c0: Deoxyguanosine:orthophosphate ribosyltransferase | Phosphate + Deoxyguanosine <=> Guanine + deoxyribose-1-phosphate | cytosol_0 | 2.4.2.1, 2.4.2.4 | fig|484018.6.peg.1515 or fig|484018.6.peg.423 | -
rxn01548_c0: guanosine phosphate alpha D ribosyltransferase | Phosphate + Guanosine <=> Guanine + Ribose 1-phosphate | cytosol_0 | 2.4.2.1, 2.4.2.15 | fig|484018.6.peg.1515 or fig|484018.6.peg.423 | -
rxn00915_c0: GMP diphosphate 5 phospho alpha D ribosyltransferase | PRPP + Guanine => PPi + H+ + GMP | cytosol_0 | 2.4.2.22, 2.4.2.7, 2.4.2.8 | fig|484018.6.peg.1083 | -
rxn00913_c0: Guanosine 5'-monophosphate phosphohydrolase | H2O + GMP => Phosphate + Guanosine | cytosol_0 | 3.1.3.5 | fig|484018.6.peg.39 or fig|484018.6.peg.2680 or fig|484018.6.peg.40 | -
rxn00239_c0: ATP GMP phosphotransferase | ATP + H+ + GMP <=> ADP + GDP | cytosol_0 | 2.7.4.8 | fig|484018.6.peg.3421 or fig|484018.6.peg.3421 | -
rxn01225_c0: Guanine aminohydrolase | H2O + H+ + Guanine => NH3 + XAN | cytosol_0 | 3.5.4.3 | fig|484018.6.peg.2188 | -
rxn01544_c0: XMP:pyrophosphate phosphoribosyltransferase | PRPP + XAN => PPi + H+ + XMP | cytosol_0 | 2.4.2.22, 2.4.2.8 | fig|484018.6.peg.1083 or fig|484018.6.peg.1193 | -
rxn01961_c0: Xanthosine 5'-phosphate phosphohydrolase | H2O + XMP => Phosphate + Xanthosine | cytosol_0 | 3.1.3.5 | fig|484018.6.peg.39 or fig|484018.6.peg.2680 or fig|484018.6.peg.40 | -
rxn01649_c0: Xanthosine:orthophosphate ribosyltransferase | Phosphate + Xanthosine <=> XAN + Ribose 1-phosphate | cytosol_0 | 2.4.2.-, 2.4.2.1 | fig|484018.6.peg.1515 or fig|484018.6.peg.423 | -
rxn01358_c0: inosine phosphate alpha D ribosyltransferase | Phosphate + Inosine <=> HYXN + Ribose 1-phosphate | cytosol_0 | 2.4.2.1, 2.4.2.15 | fig|484018.6.peg.1515 or fig|484018.6.peg.423 | -
rxn00836_c0: IMP diphosphate phospho D ribosyltransferase | PRPP + HYXN => PPi + H+ + IMP | cytosol_0 | 2.4.2.8 | fig|484018.6.peg.1083 | -
rxn00838_c0: IMP:L-aspartate ligase (GDP-forming) | GTP + L-Aspartate + IMP => Phosphate + GDP + 2 H+ + Adenylosuccinate | cytosol_0 | 6.3.4.4 | fig|484018.6.peg.2160 | -
rxn00800_c0: N6 1 2 dicarboxyethylAMP AMP lyase fumarate forming | Adenylosuccinate <=> AMP + Fumarate | cytosol_0 | 4.3.2.2 | fig|484018.6.peg.3343 or fig|484018.6.peg.3343 | -
rxn03136_c0: 1 5 Phosphoribosyl 5 amino 4 N succinocarboxamide imidazole AMP lyase | SAICAR <=> H+ + Fumarate + AICAR | cytosol_0 | 4.3.2.2 | fig|484018.6.peg.3343 or fig|484018.6.peg.3343 | -
rxn03137_c0: 10 Formyltetrahydrofolate 5 phosphoribosyl 5 amino 4 imidazolecarboxamide formyltransferase | 10-Formyltetrahydrofolate + AICAR <=> Tetrahydrofolate + FAICAR | cytosol_0 | 2.1.2.3 | (fig|484018.6.peg.2217 or fig|484018.6.peg.2220) and (fig|484018.6.peg.2217 or fig|484018.6.peg.2220) | -
rxn00832_c0: IMP 1,2-hydrolase (decyclizing) | H2O + IMP <=> FAICAR | cytosol_0 | 2.1.2.3, 3.5.4.10 | (fig|484018.6.peg.2217 or fig|484018.6.peg.2220) and (fig|484018.6.peg.2217 or fig|484018.6.peg.2220) | -
rxn00831_c0: Inosine 5'-monophosphate phosphohydrolase | H2O + IMP => Phosphate + Inosine | cytosol_0 | 3.1.3.5, 3.1.3.99 | fig|484018.6.peg.39 or fig|484018.6.peg.2680 or fig|484018.6.peg.40 | -
rxn00834_c0: IMP:NAD+ oxidoreductase | H2O + NAD + IMP <=> NADH + H+ + XMP | cytosol_0 | 1.1.1.205 | fig|484018.6.peg.109 | -
rxn01985_c0: Deoxyinosine:orthophosphate ribosyltransferase | Phosphate + Deoxyinosine <=> HYXN + deoxyribose-1-phosphate | cytosol_0 | 2.4.2.1, 2.4.2.4 | fig|484018.6.peg.1515 or fig|484018.6.peg.423 | -
rxn01445_c0: 2'-Deoxyguanosine 5'-monophosphate phosphohydrolase | H2O + dGMP => Phosphate + Deoxyguanosine | cytosol_0 | 3.1.3.5 | fig|484018.6.peg.39 or fig|484018.6.peg.2680 or fig|484018.6.peg.40 | -
rxn01352_c0: dGTP triphosphohydrolase | H2O + dGTP <=> Deoxyguanosine + Triphosphate | cytosol_0 | 3.1.5.1 | fig|484018.6.peg.1177 | -
rxn05234_c0: 2 Deoxyguanosine 5 triphosphate oxydized thioredoxin 2 oxidoreductase | GTP + trdrd => H2O + dGTP + trdox | cytosol_0 | 1.17.4.2 | fig|484018.6.peg.3432 | -
rxn01353_c0: ATP dGDP phosphotransferase | ATP + dGDP <=> ADP + dGTP | cytosol_0 | 2.7.4.6 | fig|484018.6.peg.3215 | -
rxn00790_c0: 5 phosphoribosylamine diphosphate phospho alpha D ribosyltransferase glutamate amidating | H2O + L-Glutamine + PRPP => PPi + L-Glutamate + H+ + 5-Phosphoribosylamine | cytosol_0 | 2.4.2.14 | (fig|484018.6.peg.2702 or fig|484018.6.peg.1933) or fig|484018.6.peg.3021 | -
rxn02895_c0: 5-Phospho-D-ribosylamine:glycine ligase (ADP-forming) | ATP + Glycine + 5-Phosphoribosylamine => ADP + Phosphate + H+ + GAR | cytosol_0 | 6.3.4.13 | fig|484018.6.peg.1274 | -
rxn00237_c0: ATP GDP phosphotransferase | ATP + GDP <=> ADP + GTP | cytosol_0 | 2.7.4.6 | fig|484018.6.peg.3215 | -
rxn00132_c0: Adenosine 5'-monophosphate phosphohydrolase | H2O + AMP => Phosphate + Adenosine | cytosol_0 | 3.1.3.5 | fig|484018.6.peg.39 or fig|484018.6.peg.2680 or fig|484018.6.peg.40 | -
rxn00134_c0: ATP:adenosine 5'-phosphotransferase | ATP + Adenosine <=> ADP + AMP + H+ | cytosol_0 | 2.7.1.20, 2.7.1.74 | fig|484018.6.peg.2984 | -
rxn02104_c0: Carbamoyl-phosphate:oxamate carbamoyltransferase | Carbamoylphosphate + Oxamate <=> Phosphate + Oxalurate | cytosol_0 | 2.1.3.5 | fig|484018.6.peg.3325 | -
rxn01509_c0: ATP:(d)GMP phosphotransferase | ATP + H+ + dGMP <=> ADP + dGDP | cytosol_0 | 2.7.4.12, 2.7.4.8 | fig|484018.6.peg.3421 or fig|484018.6.peg.3421 | -
rxn03147_c0: 1 5 Phosphoribosyl 5 amino 4 carboxyimidazole L aspartate ligase ADP forming | ATP + L-Aspartate + 5'-Phosphoribosyl-4-carboxy-5-aminoimidazole => ADP + Phosphate + H+ + SAICAR | cytosol_0 | 6.3.2.6 | fig|484018.6.peg.2374 or fig|484018.6.peg.2810 | -
rxn00515_c0: ATP IDP phosphotransferase | ATP + IDP <=> ADP + ITP | cytosol_0 | 2.7.4.6 | fig|484018.6.peg.3215 | -
rxn03842_c0: Ureidoglycine aminohydrolase | H2O + Ureidoglycine <=> NH3 + Ureidoglycolate | cytosol_0 | 3.5.3.-, 3.5.3.26 | fig|484018.6.peg.226 | -
rxn00379_c0: ATP:sulfate adenylyltransferase | ATP + Sulfate <=> PPi + APS | cytosol_0 | 2.7.7.4 | fig|484018.6.peg.1117 or fig|484018.6.peg.1118 | -
rxn00361_c0: ATP:adenylylsulfate 3'-phosphotransferase | ATP + APS <=> ADP + 3-phosphoadenylylsulfate + H+ | cytosol_0 | 2.7.1.25 | fig|484018.6.peg.1116 | -
rxn00303_c0: ATP GTP 3 diphosphotransferase | ATP + GTP <=> AMP + 2 H+ + Guanosine 5'-triphosphate,3'-diphosphate | cytosol_0 | 2.7.6.5 | fig|484018.6.peg.2932 or fig|484018.6.peg.2215 | -
rxn00101_c0: Urea amidohydrolase | H2O + 2 H+ + Urea => CO2 + 2 NH3 | cytosol_0 | 3.5.1.5 | fig|484018.6.peg.225 | -
rxn01127_c0: ATP dAMP phosphotransferase | ATP + H+ + dAMP <=> ADP + dADP | cytosol_0 | 2.7.4.11, 2.7.4.3 | fig|484018.6.peg.1082 | -
rxn00839_c0: ATP dADP phosphotransferase | ATP + dADP <=> ADP + dATP | cytosol_0 | 2.7.4.6 | fig|484018.6.peg.3215 | -
rxn02521_c0: 2',3'-Cyclic AMP 3'-nucleotidohydrolase | H2O + 2',3'-Cyclic AMP => H+ + 3'-AMP | cytosol_0 | 3.1.4.16 | fig|484018.6.peg.2680 | -
rxn03483_c0: 2',3'-Cyclic GMP 3'-nucleotidohydrolase | H2O + 2',3'-Cyclic GMP => H+ + Gp | cytosol_0 | 3.1.4.16 | fig|484018.6.peg.2680 | -
rxn03084_c0: 5 Phosphoribosylformylglycinamide L glutamine amido ligase ADP forming | H2O + ATP + L-Glutamine + N-Formyl-GAR => ADP + Phosphate + L-Glutamate + H+ + 5'-Phosphoribosylformylglycinamidine | cytosol_0 | 6.3.5.3 | unknown gene and fig|484018.6.peg.2915 and fig|484018.6.peg.2915 | -
rxn02937_c0: 2 Formamido N1 5 phosphoribosylacetamidine cyclo ligase ADP forming | ATP + 5'-Phosphoribosylformylglycinamidine <=> ADP + Phosphate + H+ + AIR | cytosol_0 | 6.3.3.1 | fig|484018.6.peg.2810 or fig|484018.6.peg.2810 | -
rxn01507_c0: 2'-Deoxyadenosine 5'-monophosphate phosphohydrolase | H2O + dAMP => Phosphate + Deoxyadenosine | cytosol_0 | 3.1.3.5 | fig|484018.6.peg.39 or fig|484018.6.peg.2680 or fig|484018.6.peg.40 | -
rxn04453_c0: 5-Hydroxyisourate amidohydrolase | H2O + 5-Hydroxyisourate => H+ + 5-Hydroxy-2-oxo-4-ureido-2,5-dihydro-1H-imidazole-5-carboxylate | cytosol_0 | 3.5.2.17 | fig|484018.6.peg.1824 | -
rxn04457_c0: rxn04457 | 5-Hydroxy-2-oxo-4-ureido-2,5-dihydro-1H-imidazole-5-carboxylate => CO2 + (R)-Allantoin | cytosol_0 | - | unknown gene | -
rxn05232_c0: 2 Deoxyadenosine 5 triphosphate oxydized thioredoxin 2 oxidoreductase | ATP + trdrd => H2O + dATP + trdox | cytosol_0 | 1.17.4.2 | fig|484018.6.peg.3432 | -
rxn03323_c0: rxn03323 | H2O + 2 H+ + 5-Ureido-4-imidazole carboxylate <=> CO2 + NH3 + 5-Amino-4-imidazole carboxylate | cytosol_0 | 3.5.3.- | fig|484018.6.peg.226 | -